panLactobacillus_crispatus (korem-lab/pymgpipe): N-glycan degradation
Organism: an organism or community that the file does not name
6 reactions.

1. UDPgalactose:N-acetyl-D-glucosaminyl-1,3-D-galactosyl-1,4-D-glucosylceramide beta-D-galactosyltransferase
   N-acetyl-beta-D-glucosaminyl-(1->3)-beta-D-galactosyl-(1->4)-beta-D-glucosylceramide + UDP-D-galactose(2-) <-> Lc4Cer + H+ + UDP  (cytosol)

2. CMP-N-acetylneuraminate:alpha-N-acetylneuraminyl-2,3-beta-D-galactoside alpha-2,8-N-acetylneuraminyltransferase
   CMP-N-acetyl-beta-neuraminate(2-) + alpha-N-acetylneuraminosyl-(2->3)-beta-D-galactosyl-(1->4)-beta-D-glucosylceramide(1-) <-> CMP + GD3 + H+  (cytosol)

3. CMP-N-acetylneuraminate:alpha-N-acetylneuraminyl-2,3-beta-D-galactoside alpha-2,8-N-acetylneuraminyltransferase
   alpha-N-Acetylneuraminyl-2,3-beta-D-galactosyl-R + CMP-N-acetyl-beta-neuraminate(2-) <-> alpha-N-Acetylneuraminyl-2,8-alpha-N-acetylneuraminyl-2,3-beta-D- galactosyl-R + CMP + H+  (cytosol)

4. Acylneuraminyl hydrolase
   N-acetylneuraminate + GT1b <-> GQ1 + H2O  (cytosol)

5. Acylneuraminyl hydrolase
   N-acetylneuraminate + D-galactosyl-N-acylsphingosine + H+ <-> N-Acetylneuraminyl-Galactosylceramide + H2O  (cytosol)

6. D-Galactosyl-N-acetyl-D-galactosaminyl-(N-acetylneuraminyl)-D- galactosyl-D-glucosylceramide galactohydrolase
   ganglioside GM1 + H2O <-> N-Acetyl-D-galactosaminyl-1,4-beta-N-acetylneuraminyl-2,3-alpha-D- galactosyl-1,4-beta-D-glucosylceramide + D-Galactose  (cytosol)